1163742.3 (emmamglass/PATHGENN): Ether lipid metabolism
Organism: Helicobacter pylori PeCan18
3 reactions and 2 genes.
The model file names no subsystems; reactions are grouped by the subsystem or pathway that their identifiers have in BiGG, VMH, KEGG or MetaCyc, so a group may be only a fragment of its pathway.
The model names genes by KEGG entries, such as hca:HPPC18_02380. These are probably homologs, not this organism's own genes.

1. Plasmanylcholine 2-acylhydrolase (rxn07264_c), EC 3.1.1.4
   1-Radyl-2-acyl-sn-glycero-3-phosphocholine + H2O <=> Carboxylic acid + 1-Alkyl-sn-glycero-3-phosphocholine + H+  (cytosol)
   Genes: hca:HPPC18_02380

2. Plasmenylethanolamine 2-acylhydrolase (rxn07256_c), EC 3.1.1.4
   Plasmenylethanolamine + H2O <=> 1-Alkenylglycerophosphoethanolamine + Carboxylic acid + H+  (cytosol)
   Genes: hca:HPPC18_02380

3. R07385 (rxn33140_c), EC 3.1.4.4
   H2O + Plasmenylethanolamine <=> Aminoethanol + 2-Acyl-1-(1-alkenyl)-sn-glycero-3-phosphate + H+  (cytosol)
   Genes: hmr:Hipma_0927

Genes: hca:HPPC18_02380, hmr:Hipma_0927